D-Glutamine and D-glutamate metabolism in Bacteroides uniformis
Subsystem of 820.5511 (emmamglass/PATHGENN), a genome-scale metabolic model of Bacteroides uniformis. It holds 4 reactions and 4 genes.
The model file names no subsystems; reactions are grouped by the subsystem or pathway that their identifiers have in BiGG, VMH, KEGG or MetaCyc, so a group may be only a fragment of its pathway.
The model names genes by KEGG entries, such as bun:Bun01g_04490. These are probably homologs, not this organism's own genes.

- ATP + L-Alanine + UDP-MurNAc => UDP-N-acetylmuramoyl-L-alanine + ADP + Phosphate + H+ in the cytosol. UDP-N-acetylmuramate:L-alanine ligase (ADP-forming) (EC 6.3.2.8), encoded by bun:Bun01g_04490.
- UDP-N-acetylmuramoyl-L-alanine + ATP + D-Glutamate => UDP-N-acetylmuramoyl-L-alanyl-D-glutamate + ADP + Phosphate + H+ in the cytosol. UDP-N-acetylmuramoyl-L-alanine:D-glutamate ligase(ADP-forming) (EC 6.3.2.9), encoded by bun:Bun01g_04460.
- L-Glutamate <=> D-Glutamate in the cytosol. Glutamate Racemase (EC 5.1.1.3), encoded by bun:Bun01g_03190.
- D-Glutamine + H2O => NH3 + D-Glutamate in the cytosol. D-Glutamine amidohydrolase (EC 3.5.1.2, 3.5.1.35, 3.5.1.38), encoded by bun:Bun01g_30480.

Genes: bun:Bun01g_04490, bun:Bun01g_03190, bun:Bun01g_30480, bun:Bun01g_04460